One subsystem of GCA_000026225.1 (dienerlab/2026_strain_course), a genome-scale metabolic model of an organism or community that the file does not name: 12 reactions and 9 genes.

reaction | equation | compartment | EC | gene rule | PMID
pyruvate:NAD+ 2-oxidoreductase (CoA-acetylating) | Pyruvate + NAD + CoA -> CO2 + NADH + Acetyl-CoA | cytosol | 1.2.1.104 | CU928158_2_129 | -
glycine synthase | NAD + Glycine + Tetrahydrofolate -> CO2 + NH3 + NADH + 5-10-Methylenetetrahydrofolate | cytosol | 1.4.1.27 | CU928158_2_2699 | -
Dihydrolipoamide:NAD+ oxidoreductase | NAD + Dihydrolipoamide <-> H+ + NADH + Lipoamide | cytosol | 1.8.1.4 | CU928158_2_131 or CU928158_2_3323 or CU928158_2_3588 or CU928158_2_3923 | -
2-oxoadipate dehydrogenase complex | H+ + NAD + CoA + 2-Oxoadipate -> CO2 + NADH + Glutaryl-CoA | cytosol | 1.2.4.2 | CU928158_2_131 or CU928158_2_2268 or CU928158_2_2269 or CU928158_2_3323 or CU928158_2_3588 or CU928158_2_3922 or CU928158_2_3923 | -
2-methylpropanoyl-CoA:enzyme N6-(dihydrolipoyl)lysine S-(2-methylpropanoyl)transferase | Isobutyryl-CoA + Dihydrolipoamide <-> CoA + S-(2-Methylpropionyl)-dihydrolipoamide | cytosol | 2.3.1.168 | CU928158_2_2268 or CU928158_2_3922 | -
branched chain alpha-keto acid dehydrogenase E2 subunit (din3) | Dihydrolipoamide + 2-Methylbutyryl-CoA <-> CoA + S-(2-Methylbutanoyl)-dihydrolipoamide | cytosol | 2.3.1.168 | CU928158_2_2268 or CU928158_2_3922 | -
branched chain alpha-keto acid dehydrogenase E2 subunit (din3) | Isovaleryl-CoA + Dihydrolipoamide <-> CoA + S-(3-Methylbutanoyl)-dihydrolipoamide | cytosol | 2.3.1.168 | CU928158_2_2268 or CU928158_2_3922 | -
(S)-2-methylbutanoyl-CoA:enzyme N6-(dihydrolipoyl)lysine S-(2-methylbutanoyl)transferase | Dihydrolipoamide + 2-Methylbutyryl-CoA <-> CoA + S-(2-Methylbutanoyl)-dihydrolipoamide-E | cytosol | 2.3.1.168 | CU928158_2_2268 or CU928158_2_3922 | -
dihydrolipoylprotein:NAD+ oxidoreductase | NAD + Dihydrolipolprotein <-> H+ + NADH + Lipoylprotein | cytosol | 1.8.1.4 | CU928158_2_131 or CU928158_2_3323 or CU928158_2_3588 or CU928158_2_3923 | -
3-methylbutanoyl-CoA:enzyme N6-(dihydrolipoyl)lysine S-(3-methylbutanoyl)transferase | Isovaleryl-CoA + Dihydrolipoamide <-> CoA + S-(3-Methylbutanoyl)-dihydrolipoamide-E | cytosol | 2.3.1.168 | CU928158_2_2268 or CU928158_2_3922 | -
2-Oxoglutarate dehydrogenase complex | NAD + 2-Oxoglutarate + CoA -> CO2 + NADH + Succinyl-CoA | cytosol | 1.2.4.2 | CU928158_2_131 or CU928158_2_2268 or CU928158_2_2269 or CU928158_2_3323 or CU928158_2_3588 or CU928158_2_3922 or CU928158_2_3923 | -
enzyme N6-(dihydrolipoyl)lysine:NAD+ oxidoreductase | NAD + Dihydrolipoamide-E <-> H+ + NADH + Enzyme N6-(lipoyl)lysine | cytosol | 1.8.1.4 | CU928158_2_131 or CU928158_2_3323 or CU928158_2_3588 or CU928158_2_3923 | -

Genes: CU928158_2_129, CU928158_2_2699, CU928158_2_131, CU928158_2_3323, CU928158_2_3588, CU928158_2_3923, CU928158_2_2268, CU928158_2_2269, CU928158_2_3922

Subsystem: 2-oxoisovalerate decarboxylation to isobutanoyl-CoA